Thiamine metabolism in Arabidopsis thaliana
Subsystem of Model Exported from COBRA Toolbox (emilpaulitz/PCM), a genome-scale metabolic model of Arabidopsis thaliana. It holds 16 reactions and 9 genes.

1. L-cysteine:[enzyme]-cysteine sulfurtransferase (R07460), EC 2.8.1.7
   Cysteine + [Enzyme]-cysteine <-> L-Alanine + [Enzyme]-S-sulfanylcysteine  (chloroplast)
   Genes: KIW84_052982

2. 2-Formamido-5-phospo-ribosyl acetamide cyclo-ligase (FPAL_h), EC 6.3.3.1
   Adenosine 5-triphosphate + 5-phosphoribosyl-N-formyl glycineamidine -> Adenosine 5-diphosphate + Orthophosphate + H+, proton + 5-Aminoimidazole ribonucleotide  (chloroplast)
   Genes: KIW84_071247

3. 2-methyl-4-amino-5-hydroxymethylpyrimidine-diphosphate:4-methyl-5-(2-phosphoethyl)-thiazole 2-methyl-4-aminopyridine-5-methenyltransferase (R03223), EC 2.5.1.3
   H+, proton + 4-Amino-5-hydroxymethyl-2-methylpyrimidine diphosphate + 4-Methyl-5-(2-phosphooxyethyl)thiazole -> Diphosphate, Pyrophosphate + Thiamin monophosphate  (chloroplast)
   Genes: TH1 [At1g22940]
   Note: Imported from aragem model, gpr from Uniprot

4. 2-methyl-4-amino-5-hydroxymethylpyrimidine-diphosphate:2-(2-carboxy-4-methylthiazol-5-yl)ethyl phosphate 2-methyl-4-aminopyrimidine-5-methenyltransferase (R10712), EC 2.5.1.3
   4-Amino-5-hydroxymethyl-2-methylpyrimidine diphosphate + 2-(2-Carboxy-4-methylthiazol-5-yl)ethyl phosphate <-> CO2, carbon dioxide + Diphosphate, Pyrophosphate + H+, proton + Thiamin monophosphate  (chloroplast)
   Genes: TH1 [At1g22940]

5. ATP:4-amino-5-hydroxymethyl-2-methylpyrimidine 5-phosphotransferase (R03471), EC 2.7.1.49
   Adenosine 5-triphosphate + H+, proton + 4-Amino-5-hydroxymethyl-2-methylpyrimidine -> Adenosine 5-diphosphate + 4-Amino-2-methyl-5-(phosphooxymethyl)pyrimidine  (chloroplast)
   Genes: TH1 [At1g22940]
   Note: Imported from aragem model, gpr from Uniprot

6. ATP:4-amino-2-methyl-5-phosphomethylpyrimidine phosphotransferase (R04509), EC 2.7.4.7
   Adenosine 5-triphosphate + 4-Amino-2-methyl-5-(phosphooxymethyl)pyrimidine -> Adenosine 5-diphosphate + 2 H+, proton + 4-Amino-5-hydroxymethyl-2-methylpyrimidine diphosphate  (chloroplast)
   Genes: A0A0B2SKQ5
   Note: Imported from aragem model, gpr from Uniprot

7. 5-amino-1-(5-phospho-D-ribosyl)imidazole formate-lyase (decarboxylating, 4-amino-2-methyl-5-phosphomethylpyrimidine-forming) (R03472), EC 4.1.99.17
   S-Adenosylmethionine + 5-Aminoimidazole ribonucleotide <-> Formate + L-Methionine + H+, proton + 5'-Deoxyadenosine + 4-Amino-2-methyl-5-(phosphooxymethyl)pyrimidine + CO  (chloroplast)
   Genes: THIC [At2g29630]

8. NAD+:glycine ADP-D-ribosyltransferase (dehydroalanine-producing) (R10685), EC 2.4.2.60
   NAD+ + Glycine + H+, proton + [Protein]-L-cysteine -> 3 H2O, water + ADP-5-ethyl-4-methylthiazole-2-carboxylate + Nicotinamide + [Protein]-dehydroalanine  (chloroplast)
   Genes: THI1 [At5g54770]

9. thiamin monophosphate phosphohydrolase (R02135), EC 3.1.3.1, 3.1.3.100, 3.1.3.2
   H2O, water + Thiamin monophosphate -> Orthophosphate + Thiamine  (chloroplast)
   Note: Imported from aragem model, gpr from Uniprot

10. ATP:thiamine diphosphotransferase (R00619), EC 2.7.6.2
   Adenosine 5-triphosphate + Thiamine -> Adenosine 5-monophosphate + ThPP, Thiamine pyrophosphate + H+, proton  (chloroplast)
   Genes: GRMZM2G031461_T01.CDS
   Note: Evidence and GPR from Uniprot or BRENDA

11. R10711
   H2O, water + ADP-5-ethyl-4-methylthiazole-2-carboxylate <-> Adenosine 5-monophosphate + 2 H+, proton + 2-(2-Carboxy-4-methylthiazol-5-yl)ethyl phosphate  (chloroplast)
   Genes: THI1 [At5g54770]

12. unknown reaction; added to make thiamine phostphate biosynthesis possible (protCysRec_h)
   H+, proton + Hydrosulfide + [Protein]-dehydroalanine -> [Protein]-L-cysteine  (chloroplast)

13. thiamin diphosphate phosphohydrolase (R00615), EC 3.6.1.15
   H2O, water + ThPP, Thiamine pyrophosphate <-> Orthophosphate + H+, proton + Thiamin monophosphate  (chloroplast)
   Genes: unknown gene
   Note: Enzyme unknown. Rxn required for thiamine metabolism

14. ATP:thiamin-phosphate phosphotransferase (R00617), EC 2.7.4.16
   Adenosine 5-triphosphate + Thiamin monophosphate -> Adenosine 5-diphosphate + ThPP, Thiamine pyrophosphate  (chloroplast)
   Genes: unknown gene
   Note: Evidence and GPR from Uniprot or BRENDA

15. thiamin hydrolase (R02133), EC 3.5.99.2
   H2O, water + Thiamine -> H+, proton + 4-Amino-5-hydroxymethyl-2-methylpyrimidine + 5-(2-Hydroxyethyl)-4-methylthiazole  (chloroplast)
   Genes: unknown gene
   Note: Evidence and GPR from Uniprot or BRENDA

16. ATP:4-methyl-5-(2-hydroxyethyl)thiazole 2-phosphotransferase (R04448), EC 2.7.1.50
   Adenosine 5-triphosphate + 5-(2-Hydroxyethyl)-4-methylthiazole -> Adenosine 5-diphosphate + H+, proton + 4-Methyl-5-(2-phosphooxyethyl)thiazole  (chloroplast)
   Genes: GRMZM2G018375_T01.CDS or GRMZM2G018375_T02.CDS
   Note: Evidence and GPR from Uniprot or BRENDA